Cardiolipin Biosynthesis CL(22:5(7Z,10Z,13Z,16Z,19Z)/16:0/22:6(4Z,7Z,10Z,13Z,16Z,19Z)/14:0) (SMP0234173)

Organism: Homo sapiens
Category: Metabolite Pathway / Metabolic

Reactions among these elements
1. Cytidine triphosphate + PA(22:5(7Z,10Z,13Z,16Z,19Z)/16:0) => Pyrophosphate + CDP-DG(22:5(7Z,10Z,13Z,16Z,19Z)/16:0); enzyme: Phosphatidate cytidylyltransferase 2 (CDS2)
2. Dihydroxyacetone phosphate + NADH => Glycerol 3-phosphate + NAD; enzyme: Glycerol-3-phosphate dehydrogenase [NAD(+)], cytoplasmic (GPD1)
3. CDP-DG(22:5(7Z,10Z,13Z,16Z,19Z)/16:0) + Glycerol 3-phosphate => PGP(22:5(7Z,10Z,13Z,16Z,19Z)/16:0) + Cytidine monophosphate; enzyme: CDP-diacylglycerol--glycerol-3-phosphate 3-phosphatidyltransferase, mitochondrial (PGS1)
4. Clupanodonoyl-CoA + Glycerol 3-phosphate => Coenzyme A + LysoPA(22:5(7Z,10Z,13Z,16Z,19Z)/0:0); enzyme: Glycerol-3-phosphate acyltransferase (GPAM)

Proteins
Glycerol-3-phosphate dehydrogenase [NAD(+)], cytoplasmic (GPD1, P21695); 1-Acyl-sn-glycerol-3-phosphate acyltransferase epsilon (AGPAT5, Q9NUQ2); Phosphatidate cytidylyltransferase 2 (CDS2, O95674); CDP-diacylglycerol--glycerol-3-phosphate 3-phosphatidyltransferase, mitochondrial (PGS1, Q32NB8); Phosphatidylglycerophosphatase and protein-tyrosine phosphatase 1 (PTPMT1, Q8WUK0); Cardiolipin synthase (CRLS1, Q9UJA2); Glycerol-3-phosphate acyltransferase

Genes in the diagram
GPAM

Metabolites
CDP-DG(22:5(7Z,10Z,13Z,16Z,19Z)/16:0); Clupanodonoyl-CoA; Coenzyme A; Cytidine monophosphate; Cytidine triphosphate; Dihydroxyacetone phosphate; Glycerol 3-phosphate; Hydrogen Ion; LysoPA(22:5(7Z,10Z,13Z,16Z,19Z)/0:0); NAD; NADH; PA(22:5(7Z,10Z,13Z,16Z,19Z)/16:0); PG(16:0/16:0); PGP(22:5(7Z,10Z,13Z,16Z,19Z)/16:0); Phosphate; Pyrophosphate; Water

Summary
Cardiolipin (CL) is an important component of the inner mitochondrial membrane where it constitutes about 20% of the total lipid composition. It is essential for the optimal function of numerous enzymes that are involved in mitochondrial energy metabolism (Wikipedia). Cardiolipin biosynthesis occurs mainly in the mitochondria, but there also exists an alternative synthesis route for CDP-diacylglycerol that takes place in the endoplasmic reticulum. This second route may supplement this pathway. All membrane-localized enzymes are coloured dark green in the image. First, dihydroxyacetone phosphate (or glycerone phosphate) from glycolysis is used by the cytosolic enzyme glycerol-3-phosphate dehydrogenase [NAD(+)] to synthesize sn-glycerol 3-phosphate. Second, the mitochondrial outer membrane enzyme glycerol-3-phosphate acyltransferase esterifies an acyl-group to the sn-1 position of sn-glycerol 3-phosphate to form 1-acyl-sn-glycerol 3-phosphate (lysophosphatidic acid or LPA). Third, the enzyme 1-acyl-sn-glycerol-3-phosphate acyltransferase converts LPA into phosphatidic acid (PA or 1,2-diacyl-sn-glycerol 3-phosphate) by esterifying an acyl-group to the sn-2 position of the glycerol backbone. PA is then transferred to the inner mitochondrial membrane to continue cardiolipin synthesis. Fourth, magnesium-dependent phosphatidate cytidylyltransferase catalyzes the conversion of PA into CDP-diacylglycerol. Fifth, CDP-diacylglycerol--glycerol-3-phosphate 3-phosphatidyltransferase synthesizes phosphatidylglycerophosphate (PGP). Sixth, phosphatidylglycerophosphatase and protein-tyrosine phosphatase dephosphorylates PGP to form phosphatidylglycerol (PG). Last, cardiolipin synthase catalyzes the synthesis of cardiolipin by transferring a phosphatidyl group from a second CDP-diacylglycerol to PG. It requires a divalent metal cation cofactor.

References
PMID 16678169, PMID 21173190, PMID 22409430, PMID 18238778, PMID 24549054, PMID 7772607, PMID 14702039, PMID 17974005